322095.118 (emmamglass/ProbioticsAndWomensHealth): Ubiquinone and other terpenoid-quinone biosynthesis
Organism: Porphyromonas somerae
16 reactions and 10 genes.
The model file names no subsystems; reactions are grouped by the subsystem or pathway that their identifiers have in BiGG, VMH, KEGG or MetaCyc, so a group may be only a fragment of its pathway.
Gene identifiers with a prefix, such as too:C7K38_02285, appear to be sequence matches in KEGG and can belong to other species.

1. O-Succinylbenzoate:CoA ligase (AMP-forming) (rxn02831_c), EC 6.2.1.26
   Succinylbenzoate + ATP + CoA → Succinylbenzoyl-CoA + PPi + AMP + H+  (cytosol)
   Genes: too:C7K38_02285

2. Sephchc Synthase (rxn17648_c), EC 2.2.1.9
   Isochorismate + 2-Oxoglutarate + H+ → 2-Succinyl-5-enolpyruvyl-6-hydroxy-3-cyclohexene-1-carboxylate + CO2  (cytosol)
   Genes: tpi:TREPR_2540 or llw:kw2_0910

3. 1,4-dihydroxy-2-naphthoyl-CoA hydrolase (rxn25494_c), EC 3.1.2.28
   1,4-Dihydroxy-2-naphthoyl-CoA + H2O → 1-4-Dihydroxy-2-naphthoate + CoA + H+  (cytosol)
   Genes: pet:PEIBARAKI_6760

4. rxn04673 (rxn04673_c), EC 2.5.1.-
   Phytyl diphosphate + 1-4-Dihydroxy-2-naphthoate → Demethylphylloquinone + CO2 + PPi + 2 H+  (cytosol)
   Genes: pcag:NCTC12856_00541

5. rxn04674 (rxn04674_c), EC 2.1.1.163
   Demethylphylloquinone + S-Adenosyl-L-methionine → Vitamin K1 + S-Adenosyl-homocysteine + H+  (cytosol)
   Genes: pcag:NCTC12856_01727

6. R08774 (rxn15783_c), EC 2.1.1.201
   2-Polyprenyl-6-methoxy-1,4-benzoquinone + S-Adenosyl-L-methionine ⇌ 2-Polyprenyl-3-methyl-6-methoxy-1,4-benzoquinone + S-Adenosyl-homocysteine + H+  (cytosol)
   Genes: pcag:NCTC12856_01727

7. S-Adenosyl-L-Methione:Demethylmenaquinone Methyltransferase (rxn06831_c), EC 2.1.1.163
   2dmmq7 + S-Adenosyl-L-methionine ⇌ S-Adenosyl-homocysteine + H+ + mql7  (cytosol)
   Genes: pcag:NCTC12856_01727

8. S-adenosyl-L-methione:demethylmenaquinol methyltransferase (rxn16584_c), EC 2.1.1.163
   Demethylmenaquinol + S-Adenosyl-L-methionine ⇌ S-Adenosyl-homocysteine + H+ + Menaquinol  (cytosol)
   Genes: pcag:NCTC12856_01727

9. R05614 (rxn32357_c), EC 2.1.1.64
   2-Octaprenyl-3-methyl-5-hydroxy-6-methoxy-1,4-benzoquinone + S-Adenosyl-L-methionine ⇌ Ubiquinone-8 + S-Adenosyl-homocysteine + 3 H+  (cytosol)
   Genes: pfus:ADJ77_10820

10. S-Adenosyl-L-Methionine:3-(All-Trans-Octaprenyl)Benzene-1,2-Diol 2-O-Methyltransferase (rxn03395_c), EC 2.1.1.222
   2-Octaprenyl-6-hydroxyphenol + S-Adenosyl-L-methionine ⇌ 2-Octaprenyl-6-methoxyphenol + S-Adenosyl-homocysteine + H+  (cytosol)
   Genes: pfus:ADJ77_10820

11. S-Adenosyl-L-Methionine:3-Polyprenylcatechol 1-O-Methyltransferase; (rxn33220_c), EC 2.1.1.-, 2.1.1.222
   3-Polyprenylcatechol + S-Adenosyl-L-methionine ⇌ 2-Polyprenyl-6-methoxyphenol + S-Adenosyl-homocysteine + H+  (cytosol)
   Genes: pfus:ADJ77_10820

12. R08781 (rxn15785_c), EC 2.1.1.114, 2.1.1.64
   2-Polyprenyl-3-methyl-5-hydroxy-6-methoxy-1,4-benzoquinone + S-Adenosyl-L-methionine ⇌ S-Adenosyl-homocysteine + Q  (cytosol)
   Genes: pfus:ADJ77_10820

13. Nadh:Menaquinone Oxidoreductase (rxn11156_c), EC 1.6.5.2
   mql7 + NADH + H+ ⇌ Menaquinol + NAD  (cytosol)
   Genes: cvi:CV_0290

14. rxn03397_c, EC 2.1.1.201
   2-Octaprenyl-6-methoxy-1,4-benzoquinone + S-Adenosyl-L-methionine → 2-Octaprenyl-3-methyl-6-methoxy-1,4-benzoquinone + S-Adenosyl-homocysteine + H+  (cytosol)
   Genes: pcag:NCTC12856_01727

15. Tyrosine Transaminase (rxn37937_c), EC 2.6.1.1, 2.6.1.5, 2.6.1.57
   2-Oxoglutarate + L-Tyrosine ⇌ p-hydroxyphenylpyruvate + L-Glutamate  (cytosol)
   Genes: mdv:C5Q96_00430

16. 4-Hydroxybenzoyl-CoA hydrolase (rxn00965_c), EC 3.1.2.23
   4-Hydroxybenzoyl-CoA + H2O → 4-Hydroxybenzoate + CoA + H+  (cytosol)
   Genes: gpb:HDN1F_32790